Biosynthesis of amino acids - Bacillus anthracis CDC 684
KEGG pathway bah01230
Organism: Bacillus anthracis CDC 684 (Prokaryotes > Bacteria > Bacilli > Bacillus)
Derived from the reference map by orthology, which does not show that the pathway is active here.
Class: Pathway map

[Valine/isoleucine biosynthesis, pyruvate => valine / 2-oxobutanoate => isoleucine (module M00019, complete in this genome)]
Step 1: Pyruvate => (S)-2-Acetolactate. (S)-2-Acetolactate + CO2 <=> 2 Pyruvate (R00226, EC 2.2.1.6). Catalysed by acetolactate synthase I/II/III large subunit: ilvB2 (BAMEG_2742), ilvB (BAMEG_3178), alsS (BAMEG_3693); acetolactate synthase I/III small subunit: BAMEG_2741, ilvN (BAMEG_3177).
Step 2: (S)-2-Acetolactate <=> 3-Hydroxy-3-methyl-2-oxobutanoic acid (R05071, EC 1.1.1.86). Catalysed by ketol-acid reductoisomerase: ilvC2 (BAMEG_2740), ilvC1 (BAMEG_3176).
Step 3: 3-Hydroxy-3-methyl-2-oxobutanoic acid => (R)-2,3-Dihydroxy-3-methylbutanoate. (R)-2,3-Dihydroxy-3-methylbutanoate + NADP+ <=> 3-Hydroxy-3-methyl-2-oxobutanoic acid + NADPH + H+ (R04440, EC 1.1.1.86). Catalysed by ketol-acid reductoisomerase: ilvC2, ilvC1.
Alternative to steps 2-3: (S)-2-Acetolactate => (R)-2,3-Dihydroxy-3-methylbutanoate. (R)-2,3-Dihydroxy-3-methylbutanoate + NADP+ <=> (S)-2-Acetolactate + NADPH + H+ (R04439, EC 1.1.1.86). Catalysed by ketol-acid reductoisomerase: ilvC2, ilvC1.
Step 4: (R)-2,3-Dihydroxy-3-methylbutanoate => 3-Methyl-2-oxobutanoic acid. (R)-2,3-Dihydroxy-3-methylbutanoate <=> 3-Methyl-2-oxobutanoic acid + H2O (R04441, EC 4.2.1.9). Catalysed by dihydroxy-acid dehydratase: ilvD (BAMEG_2739).
Step 5: 3-Methyl-2-oxobutanoic acid <=> L-Valine. L-Valine + 2-Oxoglutarate <=> 3-Methyl-2-oxobutanoic acid + L-Glutamate (R01214, EC 2.6.1.42). Catalysed by branched-chain amino acid aminotransferase: ilvE2 (BAMEG_2743), ilvE1 (BAMEG_3179).
Step 6: New starting compound: 2-Oxobutanoate => (S)-2-Aceto-2-hydroxybutanoate. Pyruvate + 2-Oxobutanoate <=> (S)-2-Aceto-2-hydroxybutanoate + CO2 (R08648, EC 2.2.1.6). Catalysed by acetolactate synthase I/II/III large subunit: ilvB2, ilvB, alsS; acetolactate synthase I/III small subunit: BAMEG_2741, ilvN.
Step 7: (S)-2-Aceto-2-hydroxybutanoate <=> (R)-3-Hydroxy-3-methyl-2-oxopentanoate (R05069, EC 1.1.1.86). Catalysed by ketol-acid reductoisomerase: ilvC2, ilvC1.
Step 8: (R)-3-Hydroxy-3-methyl-2-oxopentanoate => (R)-2,3-Dihydroxy-3-methylpentanoate. (R)-2,3-Dihydroxy-3-methylpentanoate + NADP+ <=> (R)-3-Hydroxy-3-methyl-2-oxopentanoate + NADPH + H+ (R05068, EC 1.1.1.86). Catalysed by ketol-acid reductoisomerase: ilvC2, ilvC1.
Step 9: (R)-2,3-Dihydroxy-3-methylpentanoate => (S)-3-Methyl-2-oxopentanoic acid. (R)-2,3-Dihydroxy-3-methylpentanoate <=> (S)-3-Methyl-2-oxopentanoic acid + H2O (R05070, EC 4.2.1.9). Catalysed by dihydroxy-acid dehydratase: ilvD.
Step 10: (S)-3-Methyl-2-oxopentanoic acid <=> L-Isoleucine. L-Isoleucine + 2-Oxoglutarate <=> (S)-3-Methyl-2-oxopentanoic acid + L-Glutamate (R02199, EC 2.6.1.42). Catalysed by branched-chain amino acid aminotransferase: ilvE2, ilvE1.

[Lysine biosynthesis, acetyl-DAP pathway, aspartate => lysine (module M00525, complete in this genome)]
Step 1: L-Aspartate => 4-Phospho-L-aspartate. ATP + L-Aspartate <=> ADP + 4-Phospho-L-aspartate (R00480, EC 2.7.2.4). Catalysed by aspartate kinase: dapG2 (BAMEG_0694), dapG1 (BAMEG_2781).
Step 2: 4-Phospho-L-aspartate => L-Aspartate 4-semialdehyde. L-Aspartate 4-semialdehyde + Orthophosphate + NADP+ <=> 4-Phospho-L-aspartate + NADPH + H+ (R02291, EC 1.2.1.11). Catalysed by aspartate-semialdehyde dehydrogenase: asd2 (BAMEG_0693), asd1 (BAMEG_2164).
Step 3: L-Aspartate 4-semialdehyde => (2S,4S)-4-Hydroxy-2,3,4,5-tetrahydrodipicolinate. L-Aspartate 4-semialdehyde + Pyruvate <=> (2S,4S)-4-Hydroxy-2,3,4,5-tetrahydrodipicolinate + H2O (R10147, EC 4.3.3.7). Catalysed by 4-hydroxy-tetrahydrodipicolinate synthase: dapA2 (BAMEG_0695), dapA1 (BAMEG_1764).
Step 4: (2S,4S)-4-Hydroxy-2,3,4,5-tetrahydrodipicolinate => 2,3,4,5-Tetrahydrodipicolinate. 2,3,4,5-Tetrahydrodipicolinate + NAD+ + H2O <=> (2S,4S)-4-Hydroxy-2,3,4,5-tetrahydrodipicolinate + NADH + H+ (R04198, EC 1.17.1.8). Catalysed by 4-hydroxy-tetrahydrodipicolinate reductase: dapB (BAMEG_3040). Alternatively: 2,3,4,5-Tetrahydrodipicolinate + NADP+ + H2O <=> (2S,4S)-4-Hydroxy-2,3,4,5-tetrahydrodipicolinate + NADPH + H+ (R04199, EC 1.17.1.8). Catalysed by 4-hydroxy-tetrahydrodipicolinate reductase: dapB.
Step 5: 2,3,4,5-Tetrahydrodipicolinate => N-Acetyl-L-2-amino-6-oxopimelate. 2,3,4,5-Tetrahydrodipicolinate + Acetyl-CoA + H2O <=> N-Acetyl-L-2-amino-6-oxopimelate + CoA (R04364, EC 2.3.1.89). Catalysed by tetrahydrodipicolinate N-acetyltransferase: BAMEG_4234.
Step 6: N-Acetyl-L-2-amino-6-oxopimelate => N6-Acetyl-LL-2,6-diaminoheptanedioate. N6-Acetyl-LL-2,6-diaminoheptanedioate + 2-Oxoglutarate <=> N-Acetyl-L-2-amino-6-oxopimelate + L-Glutamate (R04467, EC 2.6.1.-). Catalysed by aminotransferase: BAMEG_4265.
Step 7: N6-Acetyl-LL-2,6-diaminoheptanedioate => LL-2,6-Diaminoheptanedioate. N6-Acetyl-LL-2,6-diaminoheptanedioate + H2O <=> Acetate + LL-2,6-Diaminoheptanedioate (R02733, EC 3.5.1.47). Catalysed by N-acetyldiaminopimelate deacetylase: BAMEG_4233.
Step 8: LL-2,6-Diaminoheptanedioate <=> meso-2,6-Diaminoheptanedioate (R02735, EC 5.1.1.7). Catalysed by diaminopimelate epimerase: dapF (BAMEG_5228).
Step 9: meso-2,6-Diaminoheptanedioate => L-Lysine. meso-2,6-Diaminoheptanedioate <=> L-Lysine + CO2 (R00451, EC 4.1.1.20). Catalysed by diaminopimelate decarboxylase: lysA (BAMEG_3155).

[Methionine biosynthesis, aspartate => homoserine => methionine (module M00017, complete in this genome)]
Step 1: L-Aspartate => 4-Phospho-L-aspartate. Reaction R00480 (dapG2, dapG1), as in step 1 of module M00525.
Step 2: 4-Phospho-L-aspartate => L-Aspartate 4-semialdehyde. Reaction R02291 (asd2, asd1), as in step 2 of module M00525.
Step 3: L-Aspartate 4-semialdehyde => L-Homoserine. L-Homoserine + NAD+ <=> L-Aspartate 4-semialdehyde + NADH + H+ (R01773, EC 1.1.1.3). Catalysed by homoserine dehydrogenase: BAMEG_1987, hom1 (BAMEG_2623), hom2 (BAMEG_5698). Alternatively: L-Homoserine + NADP+ <=> L-Aspartate 4-semialdehyde + NADPH + H+ (R01775, EC 1.1.1.3). Catalysed by homoserine dehydrogenase: BAMEG_1987, hom1, hom2.
Step 4: L-Homoserine => O-Succinyl-L-homoserine. Succinyl-CoA + L-Homoserine <=> CoA + O-Succinyl-L-homoserine (R01777, EC 2.3.1.46). Catalysed by homoserine O-acetyltransferase/O-succinyltransferase: BAMEG_5015; homoserine O-succinyltransferase/O-acetyltransferase: metA (BAMEG_5699).
Step 5: O-Succinyl-L-homoserine => L-Cystathionine. O-Succinyl-L-homoserine + L-Cysteine <=> L-Cystathionine + Succinate (R03260, EC 2.5.1.48). Catalysed by cystathionine gamma-synthase: metI (BAMEG_4516).
Step 6: From the product of step 3: L-Homoserine => O-Phospho-L-homoserine. ATP + L-Homoserine <=> ADP + O-Phospho-L-homoserine (R01771, EC 2.7.1.39). Catalysed by homoserine kinase: thrB (BAMEG_2621).
Step 7: O-Phospho-L-homoserine => L-Cystathionine. Reaction R13363. No gene is listed for this step.
Step 8: L-Cystathionine => L-Homocysteine. L-Cystathionine + H2O <=> L-Homocysteine + Ammonia + Pyruvate (R01286, EC 4.4.1.13). Catalysed by cysteine-S-conjugate beta-lyase: BAMEG_4517; cysteine-S-conjugate beta-lyase: BAMEG_5195.
Step 9: L-Homocysteine => L-Methionine. 5-Methyltetrahydrofolate + L-Homocysteine <=> Tetrahydrofolate + L-Methionine (R00946, EC 2.1.1.13). Catalysed by 5-methyltetrahydrofolate--homocysteine methyltransferase: metH (BAMEG_4512); methionine synthase / methylenetetrahydrofolate reductase (NADH): BAMEG_4513. Alternatively: 5-Methyltetrahydropteroyltri-L-glutamate + L-Homocysteine <=> Tetrahydropteroyltri-L-glutamate + L-Methionine (R04405, EC 2.1.1.14). Catalysed by 5-methyltetrahydropteroyltriglutamate--homocysteine methyltransferase: metE (BAMEG_4259).

[Histidine biosynthesis, PRPP => histidine (module M00026, complete in this genome)]
Step 1: 5-Phospho-alpha-D-ribose 1-diphosphate => 1-(5-Phospho-D-ribosyl)-ATP. 1-(5-Phospho-D-ribosyl)-ATP + Diphosphate <=> ATP + 5-Phospho-alpha-D-ribose 1-diphosphate (R01071, EC 2.4.2.17). Catalysed by ATP phosphoribosyltransferase: hisG (BAMEG_3170); ATP phosphoribosyltransferase regulatory subunit: hisZ (BAMEG_3171).
Step 2: 1-(5-Phospho-D-ribosyl)-ATP => Phosphoribosyl-AMP. 1-(5-Phospho-D-ribosyl)-ATP + H2O <=> Phosphoribosyl-AMP + Diphosphate (R04035, EC 3.6.1.31). Catalysed by phosphoribosyl-ATP pyrophosphohydrolase: hisI (BAMEG_3163).
Step 3: Phosphoribosyl-AMP => 5-(5-Phospho-D-ribosylaminoformimino)-1-(5-phosphoribosyl)-imidazole-4-carboxamide. Phosphoribosyl-AMP + H2O <=> 5-(5-Phospho-D-ribosylaminoformimino)-1-(5-phosphoribosyl)-imidazole-4-carboxamide (R04037, EC 3.5.4.19). Catalysed by phosphoribosyl-AMP cyclohydrolase: hisE (BAMEG_3164).
Step 4: 5-(5-Phospho-D-ribosylaminoformimino)-1-(5-phosphoribosyl)-imidazole-4-carboxamide <=> N-(5'-Phospho-D-1'-ribulosylformimino)-5-amino-1-(5''-phospho-D-ribosyl)-4-imidazolecarboxamide (R04640, EC 5.3.1.16). Catalysed by phosphoribosylformimino-5-aminoimidazole carboxamide ribotide isomerase: hisA (BAMEG_3166).
Step 5: N-(5'-Phospho-D-1'-ribulosylformimino)-5-amino-1-(5''-phospho-D-ribosyl)-4-imidazolecarboxamide => D-erythro-1-(Imidazol-4-yl)glycerol 3-phosphate. N-(5'-Phospho-D-1'-ribulosylformimino)-5-amino-1-(5''-phospho-D-ribosyl)-4-imidazolecarboxamide + L-Glutamine <=> D-erythro-1-(Imidazol-4-yl)glycerol 3-phosphate + 1-(5'-Phosphoribosyl)-5-amino-4-imidazolecarboxamide + L-Glutamate (R04558, EC 4.3.2.10). Catalysed by imidazole glycerol-phosphate synthase subunit HisF: hisF (BAMEG_3165); imidazole glycerol-phosphate synthase subunit HisH: hisH (BAMEG_3167).
Step 6: D-erythro-1-(Imidazol-4-yl)glycerol 3-phosphate => 3-(Imidazol-4-yl)-2-oxopropyl phosphate. D-erythro-1-(Imidazol-4-yl)glycerol 3-phosphate <=> 3-(Imidazol-4-yl)-2-oxopropyl phosphate + H2O (R03457, EC 4.2.1.19). Catalysed by imidazoleglycerol-phosphate dehydratase: hisB (BAMEG_3168).
Step 7: 3-(Imidazol-4-yl)-2-oxopropyl phosphate => L-Histidinol phosphate. L-Histidinol phosphate + 2-Oxoglutarate <=> 3-(Imidazol-4-yl)-2-oxopropyl phosphate + L-Glutamate (R03243, EC 2.6.1.9). Catalysed by histidinol-phosphate aminotransferase: hisC2 (BAMEG_1647), hisC1 (BAMEG_3054).
Step 8: L-Histidinol phosphate => L-Histidinol. L-Histidinol phosphate + H2O <=> L-Histidinol + Orthophosphate (R03013, EC 3.1.3.15). Catalysed by histidinol-phosphatase (PHP family): BAMEG_3162.
Step 9: L-Histidinol => L-Histidinal. L-Histidinol + NAD+ <=> L-Histidinal + NADH + H+ (R03012, EC 1.1.1.23). Catalysed by histidinol dehydrogenase: hisD (BAMEG_3169).
Step 10: L-Histidinal => L-Histidine. L-Histidinal + H2O + NAD+ <=> L-Histidine + NADH + H+ (R01163, EC 1.1.1.23). Catalysed by histidinol dehydrogenase: hisD.

[Shikimate pathway, phosphoenolpyruvate + erythrose-4P => chorismate (module M00022, complete in this genome)]
Step 1: Phosphoenolpyruvate + D-Erythrose 4-phosphate => 2-Dehydro-3-deoxy-D-arabino-heptonate 7-phosphate. Phosphoenolpyruvate + D-Erythrose 4-phosphate + H2O <=> 2-Dehydro-3-deoxy-D-arabino-heptonate 7-phosphate + Orthophosphate (R01826, EC 2.5.1.54). Catalysed by 3-deoxy-7-phosphoheptulonate synthase / chorismate mutase: BAMEG_1645.
Step 2: 2-Dehydro-3-deoxy-D-arabino-heptonate 7-phosphate => 3-Dehydroquinate. 2-Dehydro-3-deoxy-D-arabino-heptonate 7-phosphate <=> 3-Dehydroquinate + Orthophosphate (R03083, EC 4.2.3.4). Catalysed by 3-dehydroquinate synthase: aroB (BAMEG_3055).
Step 3: 3-Dehydroquinate => 3-Dehydroshikimate. 3-Dehydroquinate <=> 3-Dehydroshikimate + H2O (R03084, EC 4.2.1.10). Catalysed by 3-dehydroquinate dehydratase II: aroQ (BAMEG_4457).
Step 4: 3-Dehydroshikimate => Shikimate. Shikimate + NADP+ <=> 3-Dehydroshikimate + NADPH + H+ (R02413, EC 1.1.1.25). Catalysed by shikimate dehydrogenase: aroE (BAMEG_4597).
Step 5: Shikimate => Shikimate 3-phosphate. ATP + Shikimate <=> ADP + Shikimate 3-phosphate (R02412, EC 2.7.1.71). Catalysed by shikimate kinase: aroK (BAMEG_4492).
Step 6: Shikimate 3-phosphate => 5-O-(1-Carboxyvinyl)-3-phosphoshikimate. Phosphoenolpyruvate + Shikimate 3-phosphate <=> Orthophosphate + 5-O-(1-Carboxyvinyl)-3-phosphoshikimate (R03460, EC 2.5.1.19). Catalysed by 3-phosphoshikimate 1-carboxyvinyltransferase: aroA (BAMEG_1649).
Step 7: 5-O-(1-Carboxyvinyl)-3-phosphoshikimate => Chorismate. 5-O-(1-Carboxyvinyl)-3-phosphoshikimate <=> Chorismate + Orthophosphate (R01714, EC 4.2.3.5). Catalysed by chorismate synthase: aroC2 (BAMEG_1646), aroC1 (BAMEG_3056).

[Glycolysis, core module involving three-carbon compounds (module M00002, complete in this genome)]
Step 1: Glycerone phosphate <=> D-Glyceraldehyde 3-phosphate. D-Glyceraldehyde 3-phosphate <=> Glycerone phosphate (R01015, EC 5.3.1.1). Catalysed by triosephosphate isomerase (TIM): tpi (BAMEG_5419).
Step 2: D-Glyceraldehyde 3-phosphate <=> 3-Phospho-D-glyceroyl phosphate. D-Glyceraldehyde 3-phosphate + Orthophosphate + NAD+ <=> 3-Phospho-D-glyceroyl phosphate + NADH + H+ (R01061, EC 1.2.1.12, 1.2.1.59). Catalysed by glyceraldehyde 3-phosphate dehydrogenase (phosphorylating): gap2 (BAMEG_5421); glyceraldehyde-3-phosphate dehydrogenase (NAD(P)+) (phosphorylating): gap1 (BAMEG_4858). Alternatively: D-Glyceraldehyde 3-phosphate + Orthophosphate + NADP+ <=> 3-Phospho-D-glyceroyl phosphate + NADPH + H+ (R01063, EC 1.2.1.59). Catalysed by glyceraldehyde-3-phosphate dehydrogenase (NAD(P)+) (phosphorylating): gap1.
Step 3: 3-Phospho-D-glyceroyl phosphate <=> 3-Phospho-D-glycerate. ATP + 3-Phospho-D-glycerate <=> ADP + 3-Phospho-D-glyceroyl phosphate (R01512, EC 2.7.2.3). Catalysed by phosphoglycerate kinase: pgk (BAMEG_5420).
Step 4: 3-Phospho-D-glycerate <=> 2-Phospho-D-glycerate. 2-Phospho-D-glycerate <=> 3-Phospho-D-glycerate (R01518, EC 5.4.2.11, 5.4.2.12). Catalysed by 2,3-bisphosphoglycerate-dependent phosphoglycerate mutase: BAMEG_0755, gpm (BAMEG_2113), BAMEG_2515, BAMEG_2843, BAMEG_5260; 2,3-bisphosphoglycerate-independent phosphoglycerate mutase: gpmI (BAMEG_5418).
Step 5: 2-Phospho-D-glycerate <=> Phosphoenolpyruvate. 2-Phospho-D-glycerate <=> Phosphoenolpyruvate + H2O (R00658, EC 4.2.1.11). Catalysed by enolase 1/2/3: eno (BAMEG_5417).
Step 6: Phosphoenolpyruvate => Pyruvate. ATP + Pyruvate <=> ADP + Phosphoenolpyruvate (R00200, EC 2.7.1.40). Catalysed by pyruvate kinase: pykA1 (BAMEG_1243), pyk (BAMEG_4874).

[Tryptophan biosynthesis, chorismate => tryptophan (module M00023, complete in this genome)]
Step 1: Chorismate => Anthranilate. Chorismate + Ammonia <=> Anthranilate + Pyruvate + H2O (R00985, EC 4.1.3.27). Catalysed by anthranilate synthase component I: trpE (BAMEG_3342); anthranilate synthase component II: BAMEG_3341. Alternatively: Chorismate + L-Glutamine <=> Anthranilate + Pyruvate + L-Glutamate (R00986, EC 4.1.3.27). Catalysed by anthranilate synthase component I: trpE; anthranilate synthase component II: BAMEG_3341.
Step 2: Anthranilate => N-(5-Phospho-D-ribosyl)anthranilate. N-(5-Phospho-D-ribosyl)anthranilate + Diphosphate <=> Anthranilate + 5-Phospho-alpha-D-ribose 1-diphosphate (R01073, EC 2.4.2.18). Catalysed by anthranilate phosphoribosyltransferase: trpD (BAMEG_3340).
Step 3: N-(5-Phospho-D-ribosyl)anthranilate <=> 1-(2-Carboxyphenylamino)-1-deoxy-D-ribulose 5-phosphate (R03509, EC 5.3.1.24). Catalysed by phosphoribosylanthranilate isomerase: trpF (BAMEG_3338).
Step 4: 1-(2-Carboxyphenylamino)-1-deoxy-D-ribulose 5-phosphate => Indoleglycerol phosphate. 1-(2-Carboxyphenylamino)-1-deoxy-D-ribulose 5-phosphate <=> Indoleglycerol phosphate + CO2 + H2O (R03508, EC 4.1.1.48). Catalysed by indole-3-glycerol phosphate synthase: BAMEG_3339.
Step 5: Indoleglycerol phosphate => L-Tryptophan. L-Serine + Indoleglycerol phosphate <=> L-Tryptophan + D-Glyceraldehyde 3-phosphate + H2O (R02722, EC 4.2.1.20). Catalysed by tryptophan synthase alpha chain: trpA (BAMEG_3336); tryptophan synthase beta chain: trpB (BAMEG_3337).

[Ornithine biosynthesis, glutamate => ornithine (module M00028, complete in this genome)]
Step 1: L-Glutamate => N-Acetyl-L-glutamate. Acetyl-CoA + L-Glutamate <=> CoA + N-Acetyl-L-glutamate (R00259, EC 2.3.1.1). Catalysed by amino-acid N-acetyltransferase: BAMEG_3726; glutamate N-acetyltransferase / amino-acid N-acetyltransferase: argJ (BAMEG_4393).
Step 2: N-Acetyl-L-glutamate => N-Acetyl-L-glutamate 5-phosphate. ATP + N-Acetyl-L-glutamate <=> ADP + N-Acetyl-L-glutamate 5-phosphate (R02649, EC 2.7.2.8). Catalysed by acetylglutamate kinase: argB (BAMEG_4392).
Step 3: N-Acetyl-L-glutamate 5-phosphate => N-Acetyl-L-glutamate 5-semialdehyde. N-Acetyl-L-glutamate 5-semialdehyde + Orthophosphate + NADP+ <=> N-Acetyl-L-glutamate 5-phosphate + NADPH + H+ (R03443, EC 1.2.1.38). Catalysed by N-acetyl-gamma-glutamyl-phosphate reductase: argC (BAMEG_4394).
Step 4: N-Acetyl-L-glutamate 5-semialdehyde => N-Acetylornithine. N-Acetylornithine + 2-Oxoglutarate <=> N-Acetyl-L-glutamate 5-semialdehyde + L-Glutamate (R02283, EC 2.6.1.11). Catalysed by acetylornithine/N-succinyldiaminopimelate aminotransferase: BAMEG_1579, argD (BAMEG_4391).
Step 5: N-Acetylornithine => L-Ornithine. N-Acetylornithine + H2O <=> Acetate + L-Ornithine (R00669, EC 3.5.1.16). Catalysed by acetylornithine deacetylase: BAMEG_2297. Alternatively: N-Acetylornithine + L-Glutamate <=> L-Ornithine + N-Acetyl-L-glutamate (R02282, EC 2.3.1.35). Catalysed by glutamate N-acetyltransferase / amino-acid N-acetyltransferase: argJ.

[Cysteine biosynthesis, methionine => cysteine (module M00609, complete in this genome)]
Step 1: L-Methionine => S-Adenosyl-L-methionine. Orthophosphate + Diphosphate + S-Adenosyl-L-methionine <=> ATP + L-Methionine + H2O (R00177, EC 2.5.1.6). Catalysed by S-adenosylmethionine synthetase: metK (BAMEG_5052).
Step 2: S-Adenosyl-L-methionine <=> S-Adenosyl-L-homocysteine (R10404, EC 2.1.1.-). Catalysed by putative AdoMet-dependent methyltransferase: BAMEG_4640.
Step 3: S-Adenosyl-L-homocysteine => S-Ribosyl-L-homocysteine. S-Adenosyl-L-homocysteine + H2O <=> S-Ribosyl-L-homocysteine + Adenine (R00194, EC 3.2.2.9). Catalysed by adenosylhomocysteine nucleosidase: BAMEG_1732, BAMEG_2036, BAMEG_4639.
Step 4: S-Ribosyl-L-homocysteine => L-Homocysteine. S-Ribosyl-L-homocysteine <=> (S)-4,5-Dihydroxypentane-2,3-dione + L-Homocysteine (R01291, EC 4.4.1.21). Catalysed by S-ribosylhomocysteine lyase: luxS (BAMEG_5081).
Step 5: L-Homocysteine => L-Cystathionine. O-Acetyl-L-serine + L-Homocysteine <=> L-Cystathionine + Acetate (R10305, EC 2.5.1.134). Catalysed by cystathionine beta-synthase (O-acetyl-L-serine): cysM (BAMEG_4638).
Step 6: L-Cystathionine => L-Cysteine. L-Cystathionine + H2O <=> L-Cysteine + Ammonia + 2-Oxobutanoate (R01001, EC 4.4.1.1). Catalysed by cystathionine gamma-lyase / homocysteine desulfhydrase: BAMEG_4637.

[Pentose phosphate pathway, non-oxidative phase, fructose-6P => ribose-5P (module M00007, complete in this genome)]
Step 1: D-Fructose 6-phosphate + D-Glyceraldehyde 3-phosphate <=> D-Erythrose 4-phosphate + D-Xylulose 5-phosphate (R01067, EC 2.2.1.1). Catalysed by transketolase: tkt2 (BAMEG_0891), tkt1 (BAMEG_1195).
Step 2: D-Erythrose 4-phosphate + D-Fructose 6-phosphate <=> Sedoheptulose 7-phosphate + D-Glyceraldehyde 3-phosphate. Sedoheptulose 7-phosphate + D-Glyceraldehyde 3-phosphate <=> D-Erythrose 4-phosphate + D-Fructose 6-phosphate (R08575, EC 2.2.1.2). Catalysed by transaldolase: BAMEG_1197, BAMEG_3916.
Step 3: Sedoheptulose 7-phosphate + D-Glyceraldehyde 3-phosphate <=> D-Ribose 5-phosphate + D-Xylulose 5-phosphate (R01641, EC 2.2.1.1). Catalysed by transketolase: tkt2, tkt1.
Step 4: D-Xylulose 5-phosphate <=> D-Ribulose 5-phosphate. D-Ribulose 5-phosphate <=> D-Xylulose 5-phosphate (R01529, EC 5.1.3.1). Catalysed by ribulose-phosphate 3-epimerase: rpe (BAMEG_0633).
Step 5: D-Ribulose 5-phosphate <=> D-Ribose 5-phosphate. D-Ribose 5-phosphate <=> D-Ribulose 5-phosphate (R01056, EC 5.3.1.6). Catalysed by ribose 5-phosphate isomerase A: rpiA (BAMEG_1805); ribose 5-phosphate isomerase B: BAMEG_5607.

[Citrate cycle, first carbon oxidation, oxaloacetate => 2-oxoglutarate (module M00010, complete in this genome)]
Step 1: Oxaloacetate + Acetyl-CoA => Citrate. Citrate + CoA <=> Acetyl-CoA + H2O + Oxaloacetate (R00351, EC 2.3.3.1, 2.3.3.5). Catalysed by citrate synthase: mmgD (BAMEG_2252), citZ (BAMEG_4870).
Step 2: Citrate => Isocitrate. Citrate <=> cis-Aconitate + H2O (R01325, EC 4.2.1.3). Catalysed by aconitate hydratase: acnA (BAMEG_0957). Then: Isocitrate <=> cis-Aconitate + H2O (R01900, EC 4.2.1.3). Catalysed by aconitate hydratase: acnA. Alternatively: Citrate <=> Isocitrate (R01324, EC 4.2.1.3). Catalysed by aconitate hydratase: acnA.
Step 3: Isocitrate => 2-Oxoglutarate. Isocitrate + NADP+ <=> Oxalosuccinate + NADPH + H+ (R01899, EC 1.1.1.42). Catalysed by isocitrate dehydrogenase: icd (BAMEG_4869). Then: Oxalosuccinate <=> 2-Oxoglutarate + CO2 (R00268, EC 1.1.1.42). Catalysed by isocitrate dehydrogenase: icd. Alternatively: Isocitrate + NADP+ <=> 2-Oxoglutarate + CO2 + NADPH + H+ (R00267, EC 1.1.1.42). Catalysed by isocitrate dehydrogenase: icd.

[Proline biosynthesis, glutamate => proline (module M00015, complete in this genome)]
Step 1: L-Glutamate => L-Glutamyl 5-phosphate. ATP + L-Glutamate <=> ADP + L-Glutamyl 5-phosphate (R00239, EC 2.7.2.11). Catalysed by glutamate 5-kinase: proB (BAMEG_1611).
Step 2: L-Glutamyl 5-phosphate => L-Glutamate 5-semialdehyde. L-Glutamate 5-semialdehyde + Orthophosphate + NADP+ <=> L-Glutamyl 5-phosphate + NADPH + H+ (R03313, EC 1.2.1.41). Catalysed by glutamate-5-semialdehyde dehydrogenase: proA (BAMEG_1612).
Step 3: L-Glutamate 5-semialdehyde => (S)-1-Pyrroline-5-carboxylate. L-Glutamate 5-semialdehyde <=> (S)-1-Pyrroline-5-carboxylate + H2O (R03314). Non-enzymatic.
Step 4: (S)-1-Pyrroline-5-carboxylate => L-Proline. L-Proline + NADP+ <=> (S)-1-Pyrroline-5-carboxylate + NADPH + H+ (R01251, EC 1.5.1.2). Catalysed by pyrroline-5-carboxylate reductase: BAMEG_0231, proC2 (BAMEG_1469), proC1 (BAMEG_1610), proC3 (BAMEG_4399).

[Arginine biosynthesis, ornithine => arginine (module M00844, complete in this genome)]
Step 1: Carbamoyl phosphate + L-Ornithine => L-Citrulline. Carbamoyl phosphate + L-Ornithine <=> Orthophosphate + L-Citrulline (R01398, EC 2.1.3.3). Catalysed by ornithine carbamoyltransferase: argF (BAMEG_4390).
Step 2: L-Citrulline + L-Aspartate => N-(L-Arginino)succinate. ATP + L-Citrulline + L-Aspartate <=> AMP + Diphosphate + N-(L-Arginino)succinate (R01954, EC 6.3.4.5). Catalysed by argininosuccinate synthase: argG (BAMEG_4912).
Step 3: N-(L-Arginino)succinate => L-Arginine + Fumarate. N-(L-Arginino)succinate <=> Fumarate + L-Arginine (R01086, EC 4.3.2.1). Catalysed by argininosuccinate lyase: argH1 (BAMEG_1028), argH2 (BAMEG_4911).

[Cysteine biosynthesis, serine => cysteine (module M00021, complete in this genome)]
Step 1: L-Serine => O-Acetyl-L-serine. L-Serine + Acetyl-CoA <=> O-Acetyl-L-serine + CoA (R00586, EC 2.3.1.30). Catalysed by serine O-acetyltransferase: cysE (BAMEG_0104).
Step 2: O-Acetyl-L-serine + Hydrogen sulfide => L-Cysteine. O-Acetyl-L-serine + Hydrogen sulfide <=> L-Cysteine + Acetate (R00897, EC 2.5.1.47). Catalysed by cysteine synthase: cysK1 (BAMEG_0080), cysK2 (BAMEG_2759).

[Lysine biosynthesis, succinyl-DAP pathway, aspartate => lysine (module M00016, partly present)]
Step 1: L-Aspartate => 4-Phospho-L-aspartate. Reaction R00480 (dapG2, dapG1), as in step 1 of module M00525.
Step 2: 4-Phospho-L-aspartate => L-Aspartate 4-semialdehyde. Reaction R02291 (asd2, asd1), as in step 2 of module M00525.
Step 3: L-Aspartate 4-semialdehyde => (2S,4S)-4-Hydroxy-2,3,4,5-tetrahydrodipicolinate. Reaction R10147 (dapA2, dapA1), as in step 3 of module M00525.
Step 4: (2S,4S)-4-Hydroxy-2,3,4,5-tetrahydrodipicolinate => 2,3,4,5-Tetrahydrodipicolinate. Reaction R04198 (dapB), as in step 4 of module M00525. Alternatively: Reaction R04199 (dapB), as in step 4 of module M00525.
Step 5: 2,3,4,5-Tetrahydrodipicolinate => N-Succinyl-2-L-amino-6-oxoheptanedioate. Reaction R04365. No gene is listed for this step.
Step 6: N-Succinyl-2-L-amino-6-oxoheptanedioate => N-Succinyl-LL-2,6-diaminoheptanedioate. N-Succinyl-LL-2,6-diaminoheptanedioate + 2-Oxoglutarate <=> N-Succinyl-2-L-amino-6-oxoheptanedioate + L-Glutamate (R04475, EC 2.6.1.17). Catalysed by acetylornithine/N-succinyldiaminopimelate aminotransferase: BAMEG_1579, argD.
Step 7: N-Succinyl-LL-2,6-diaminoheptanedioate => LL-2,6-Diaminoheptanedioate. N-Succinyl-LL-2,6-diaminoheptanedioate + H2O <=> Succinate + LL-2,6-Diaminoheptanedioate (R02734, EC 3.5.1.18). Catalysed by succinyl-diaminopimelate desuccinylase: BAMEG_4986.
Step 8: LL-2,6-Diaminoheptanedioate => meso-2,6-Diaminoheptanedioate. Reaction R02735 (dapF), as in step 8 of module M00525.
Step 9: meso-2,6-Diaminoheptanedioate => L-Lysine. Reaction R00451 (lysA), as in step 9 of module M00525.

[Isoleucine biosynthesis, pyruvate => 2-oxobutanoate (module M00535, partly present)]
Step 1: Pyruvate => (R)-2-Methylmalate. Reaction R07399. No gene is listed for this step.
Step 2: (R)-2-Methylmalate => 2-Methylmaleate. (R)-2-Methylmalate <=> 2-Methylmaleate + H2O (R03896, EC 4.2.1.35). Catalysed by 3-isopropylmalate/(R)-2-methylmalate dehydratase large subunit: leuC (BAMEG_3173); 3-isopropylmalate/(R)-2-methylmalate dehydratase small subunit: leuD (BAMEG_3172).
Step 3: 2-Methylmaleate => D-erythro-3-Methylmalate. 2-Methylmaleate + H2O <=> D-erythro-3-Methylmalate (R03898, EC 4.2.1.35). Catalysed by 3-isopropylmalate/(R)-2-methylmalate dehydratase large subunit: leuC; 3-isopropylmalate/(R)-2-methylmalate dehydratase small subunit: leuD.
Step 4: D-erythro-3-Methylmalate => 2-Oxobutanoate. 2-Oxobutanoate + CO2 + NADH + H+ <=> D-erythro-3-Methylmalate + NAD+ (R00994, EC 1.1.1.85). Catalysed by 3-isopropylmalate dehydrogenase: leuB (BAMEG_3174).

[Serine biosynthesis, glycerate-3P => serine (module M00020, partly present)]
Step 1: 3-Phospho-D-glycerate <=> 3-Phosphonooxypyruvate. 3-Phospho-D-glycerate + NAD+ <=> 3-Phosphonooxypyruvate + NADH + H+ (R01513, EC 1.1.1.95). Catalysed by D-3-phosphoglycerate dehydrogenase / 2-oxoglutarate reductase: BAMEG_1305.
Step 2: 3-Phosphonooxypyruvate <=> O-Phospho-L-serine. O-Phospho-L-serine + 2-Oxoglutarate <=> 3-Phosphonooxypyruvate + L-Glutamate (R04173, EC 2.6.1.52). Catalysed by phosphoserine aminotransferase: serC (BAMEG_1304).
Step 3: O-Phospho-L-serine => L-Serine. Reaction R00582. No gene is listed for this step.

[Formaldehyde assimilation, ribulose monophosphate pathway (module M00345, partly present)]
Step 1: D-Ribulose 5-phosphate + Formaldehyde <=> D-arabino-Hex-3-ulose 6-phosphate. Reaction R05338. No gene is listed for this step.
Step 2: D-arabino-Hex-3-ulose 6-phosphate <=> D-Fructose 6-phosphate. Reaction R05339. No gene is listed for this step.
Step 3: D-Fructose 6-phosphate <=> D-Fructose 1,6-bisphosphate. ATP + D-Fructose 6-phosphate <=> ADP + D-Fructose 1,6-bisphosphate (R00756, EC 2.7.1.11). Catalysed by 6-phosphofructokinase 1: pfkA (BAMEG_4875).
Step 4: D-Fructose 1,6-bisphosphate <=> D-Glyceraldehyde 3-phosphate. D-Fructose 1,6-bisphosphate <=> Glycerone phosphate + D-Glyceraldehyde 3-phosphate (R01068, EC 4.1.2.13). Catalysed by fructose-bisphosphate aldolase, class II: fba1 (BAMEG_2085), fba2 (BAMEG_5624).

[Further reactions]
N-Acetyl-L-citrulline => L-Citrulline. N-Acetyl-L-citrulline + H2O <=> Acetate + L-Citrulline (R09107, EC 3.5.1.16). Catalysed by acetylornithine deacetylase: BAMEG_2297.
2,3,4,5-Tetrahydrodipicolinate => LL-2,6-Diaminoheptanedioate. LL-2,6-Diaminoheptanedioate + 2-Oxoglutarate <=> 2,3,4,5-Tetrahydrodipicolinate + L-Glutamate + H2O (R07613, EC 2.6.1.83). Catalysed by LL-diaminopimelate aminotransferase: BAMEG_1701.
L-Threonine => 2-Oxobutanoate. L-Threonine <=> 2-Oxobutanoate + Ammonia (R00996, EC 4.3.1.19). Catalysed by threonine dehydratase: tdcB (BAMEG_2132), ilvA (BAMEG_2738).
L-Arginine => L-Ornithine + Urea. L-Arginine + H2O <=> L-Ornithine + Urea (R00551, EC 3.5.3.1). Catalysed by arginase: rocF (BAMEG_0184).
O-Phospho-L-homoserine => L-Threonine. O-Phospho-L-homoserine + H2O <=> L-Threonine + Orthophosphate (R01466, EC 4.2.3.1). Catalysed by threonine synthase: thrC (BAMEG_2622).
Chorismate <=> Prephenate (R01715, EC 5.4.99.5). Catalysed by 3-deoxy-7-phosphoheptulonate synthase / chorismate mutase: BAMEG_1645.
Prephenate => Phenylpyruvate. Prephenate <=> Phenylpyruvate + H2O + CO2 (R01373, EC 4.2.1.51). Catalysed by prephenate dehydratase: pheA (BAMEG_4700).
Phenylpyruvate => L-Phenylalanine. L-Phenylalanine + 2-Oxoglutarate <=> Phenylpyruvate + L-Glutamate (R00694, EC 2.6.1.1, 2.6.1.9). Catalysed by aspartate aminotransferase: aspB (BAMEG_3027); histidinol-phosphate aminotransferase: hisC2, hisC1.
Prephenate => 3-(4-Hydroxyphenyl)pyruvate. Prephenate + NAD+ <=> 3-(4-Hydroxyphenyl)pyruvate + CO2 + NADH + H+ (R01728, EC 1.3.1.12). Catalysed by prephenate dehydrogenase: tyrA (BAMEG_1648).
3-(4-Hydroxyphenyl)pyruvate => L-Tyrosine. L-Tyrosine + 2-Oxoglutarate <=> 3-(4-Hydroxyphenyl)pyruvate + L-Glutamate (R00734, EC 2.6.1.1, 2.6.1.9). Catalysed by aspartate aminotransferase: aspB; histidinol-phosphate aminotransferase: hisC2, hisC1.
L-Arogenate => L-Phenylalanine. L-Arogenate <=> L-Phenylalanine + H2O + CO2 (R00691, EC 4.2.1.51). Catalysed by prephenate dehydratase: pheA.
D-Ribose 5-phosphate => 5-Phospho-alpha-D-ribose 1-diphosphate. ATP + D-Ribose 5-phosphate <=> AMP + 5-Phospho-alpha-D-ribose 1-diphosphate (R01049, EC 2.7.6.1). Catalysed by ribose-phosphate pyrophosphokinase: prsA (BAMEG_0060).
L-Aspartate 4-semialdehyde => L-2,4-Diaminobutanoate. L-Glutamate + L-Aspartate 4-semialdehyde <=> 2-Oxoglutarate + L-2,4-Diaminobutanoate (R06977, EC 2.6.1.76). Catalysed by diaminobutyrate-2-oxoglutarate transaminase: BAMEG_1313.
Pyruvate => Oxaloacetate. ATP + Pyruvate + HCO3- <=> ADP + Orthophosphate + Oxaloacetate (R00344, EC 6.4.1.1). Catalysed by pyruvate carboxylase: pyc (BAMEG_4200).
3-Methyl-2-oxobutanoic acid => alpha-Isopropylmalate. alpha-Isopropylmalate + CoA <=> Acetyl-CoA + 3-Methyl-2-oxobutanoic acid + H2O (R01213, EC 2.3.3.13). Catalysed by 2-isopropylmalate synthase: leuA (BAMEG_3175).
alpha-Isopropylmalate => (2R,3S)-3-Isopropylmalate. (2R,3S)-3-Isopropylmalate <=> alpha-Isopropylmalate (R10170, EC 4.2.1.33). Catalysed by 3-isopropylmalate/(R)-2-methylmalate dehydratase large subunit: leuC; 3-isopropylmalate/(R)-2-methylmalate dehydratase small subunit: leuD.
(2R,3S)-3-Isopropylmalate => 4-Methyl-2-oxopentanoate. (2R,3S)-3-Isopropylmalate + NAD+ <=> 4-Methyl-2-oxopentanoate + CO2 + NADH + H+ (R10052, EC 1.1.1.85). Catalysed by 3-isopropylmalate dehydrogenase: leuB.
L-Aspartate <=> Oxaloacetate. L-Aspartate + 2-Oxoglutarate <=> Oxaloacetate + L-Glutamate (R00355, EC 2.6.1.1). Catalysed by aspartate aminotransferase: aspB.
L-Aspartate => L-Asparagine. ATP + L-Aspartate + Ammonia <=> AMP + Diphosphate + L-Asparagine (R00483, EC 6.3.1.1). Catalysed by aspartate--ammonia ligase: asnA (BAMEG_2785).
L-Aspartate => L-Asparagine. ATP + L-Aspartate + L-Glutamine + H2O <=> AMP + Diphosphate + L-Asparagine + L-Glutamate (R00578, EC 6.3.5.4). Catalysed by asparagine synthase (glutamine-hydrolysing): asnO3 (BAMEG_2345), asnO2 (BAMEG_2836), asnO1 (BAMEG_3425).
L-Glutamate => L-Glutamine. ATP + L-Glutamate + Ammonia <=> ADP + Orthophosphate + L-Glutamine (R00253, EC 6.3.1.2). Catalysed by glutamine synthetase: glnA (BAMEG_0800).
L-Glutamine => L-Glutamate. 2 L-Glutamate + NADP+ <=> L-Glutamine + 2-Oxoglutarate + NADPH + H+ (R00114, EC 1.4.1.13). Catalysed by glutamate synthase (NADPH) large chain: BAMEG_4075.
Glycine <=> L-Serine. 5,10-Methylenetetrahydrofolate + Glycine + H2O <=> Tetrahydrofolate + L-Serine (R00945, EC 2.1.2.1). Catalysed by glycine hydroxymethyltransferase: glyA (BAMEG_5605).
L-Serine => Pyruvate. L-Serine <=> Pyruvate + Ammonia (R00220, EC 4.3.1.17, 4.3.1.19). Catalysed by L-serine dehydratase: sdaAB1 (BAMEG_1315), sdaAA1 (BAMEG_1316), sdaAA2 (BAMEG_4400), sdaAB2 (BAMEG_4401); threonine dehydratase: tdcB, ilvA.
(S)-1-Pyrroline-5-carboxylate => L-Proline. L-Proline + NAD+ <=> (S)-1-Pyrroline-5-carboxylate + NADH + H+ (R01248, EC 1.5.1.2). Catalysed by pyrroline-5-carboxylate reductase: BAMEG_0231, proC2, proC1, proC3.
O-Phospho-L-serine => L-Cysteine. O-Phospho-L-serine + Hydrogen sulfide <=> L-Cysteine + Orthophosphate (R07274, EC 2.5.1.47). Catalysed by cysteine synthase: cysK1, cysK2.
L-Phenylalanine => L-Tyrosine. Tetrahydrobiopterin + L-Phenylalanine + Oxygen <=> Dihydrobiopterin + L-Tyrosine + H2O (R01795, EC 1.14.16.1). Catalysed by phenylalanine-4-hydroxylase: BAMEG_4622.
L-Histidinol => L-Histidine. L-Histidinol + 2 NAD+ + H2O <=> L-Histidine + 2 NADH + 2 H+ (R01158, EC 1.1.1.23). Catalysed by histidinol dehydrogenase: hisD.
L-Leucine <=> 4-Methyl-2-oxopentanoate. L-Leucine + 2-Oxoglutarate <=> 4-Methyl-2-oxopentanoate + L-Glutamate (R01090, EC 2.6.1.42). Catalysed by branched-chain amino acid aminotransferase: ilvE2, ilvE1.

[Modules complete in this genome]
Lysine biosynthesis, DAP aminotransferase pathway, aspartate => lysine (M00527)
Valine/isoleucine biosynthesis, pyruvate => valine / 2-oxobutanoate => isoleucine (M00019)
Cysteine biosynthesis, serine => cysteine (M00021)
Shikimate pathway, phosphoenolpyruvate + erythrose-4P => chorismate (M00022)
Tryptophan biosynthesis, chorismate => tryptophan (M00023)
Histidine biosynthesis, PRPP => histidine (M00026)
Ornithine biosynthesis, glutamate => ornithine (M00028)
Citrate cycle, first carbon oxidation, oxaloacetate => 2-oxoglutarate (M00010)
Glycolysis, core module involving three-carbon compounds (M00002)
PRPP biosynthesis, ribose-5P => PRPP (M00005)
Lysine biosynthesis, acetyl-DAP pathway, aspartate => lysine (M00525)
Pentose phosphate pathway, non-oxidative phase, fructose-6P => ribose-5P (M00007)
Proline biosynthesis, glutamate => proline (M00015)
Methionine biosynthesis, aspartate => homoserine => methionine (M00017)
Threonine biosynthesis, aspartate => homoserine => threonine (M00018)
Isoleucine biosynthesis, threonine => 2-oxobutanoate => isoleucine (M00570)
Leucine biosynthesis, 2-oxoisovalerate => 2-oxoisocaproate (M00432)
Cysteine biosynthesis, methionine => cysteine (M00609)
Arginine biosynthesis, ornithine => arginine (M00844)
